L-isoleucine biosynthesis V in an organism or community that the file does not name
Subsystem of MGYG000316747.gff (ParkinsonLab/ChickenGIT_modeling), a genome-scale metabolic model of an organism or community that the file does not name. It holds 6 reactions and 1 gene.

1. Acetate:CoA ligase (AMP-forming), EC 6.2.1.1
   ATP + CoA + Acetate → H+ + AMP + PPi + Acetyl-CoA  (cytosol)

2. ATP:acetate adenylyltransferase, EC 6.2.1.1
   ATP + Acetate → PPi + Acetyl adenylate  (cytosol)

3. acetyl adenylate:CoA acetyltransferase, EC 6.2.1.1
   CoA + Acetyl adenylate → H+ + AMP + Acetyl-CoA  (cytosol)

4. L-Leucine:2-oxoglutarate aminotransferase, EC 2.6.1.42
   2-Oxoglutarate + L-Leucine ⇌ L-Glutamate + 4MOP  (cytosol)
   Genes: MGYG000316747_22_21117_22157

5. L-Valine:2-oxoglutarate aminotransferase, EC 2.6.1.42
   2-Oxoglutarate + L-Valine ⇌ L-Glutamate + 3-Methyl-2-oxobutanoate  (cytosol)
   Genes: MGYG000316747_22_21117_22157

6. L-Isoleucine:2-oxoglutarate aminotransferase, EC 2.6.1.42
   2-Oxoglutarate + L-Isoleucine ⇌ L-Glutamate + 3MOP  (cytosol)
   Genes: MGYG000316747_22_21117_22157